# Glycerophospholipid metabolism - Helicobacter pylori Puno120
KEGG pathway hep00564
Organism: Helicobacter pylori Puno120 (Prokaryotes > Bacteria > Campylobacterota > Helicobacter)
The steps and any description are KEGG's general ones. This genome's genes are matched to them by orthology.
Class: Metabolism > Lipid metabolism

[Phosphatidylethanolamine (PE) biosynthesis, PA => PS => PE (module M00093, complete in this genome)]
1. Phosphatidate => CDP-diacylglycerol. CTP + Phosphatidate <=> Diphosphate + CDP-diacylglycerol (R01799, EC 2.7.7.41). Catalysed by phosphatidate cytidylyltransferase: HPPN120_01095.
2. CDP-diacylglycerol => Phosphatidylserine. CDP-diacylglycerol + L-Serine <=> CMP + Phosphatidylserine (R01800, EC 2.7.8.8). Catalysed by CDP-diacylglycerol---serine O-phosphatidyltransferase: HPPN120_01905.
3. Phosphatidylserine => Phosphatidylethanolamine. Phosphatidylserine <=> Phosphatidylethanolamine + CO2 (R02055, EC 4.1.1.65). Catalysed by phosphatidylserine decarboxylase: HPPN120_06675.

[Further reactions]
1,2-Diacyl-sn-glycerol => Phosphatidate. ATP + 1,2-Diacyl-sn-glycerol <=> ADP + Phosphatidate (R02240, EC 2.7.1.107). Catalysed by diacylglycerol kinase (ATP): HPPN120_03215.
Phosphatidylcholine => 1-Acyl-sn-glycero-3-phosphocholine. Phosphatidylcholine + H2O <=> 1-Acyl-sn-glycero-3-phosphocholine + Fatty acid (R01315, EC 3.1.1.4). Catalysed by phospholipase A1/A2: HPPN120_02425.
Phosphatidylcholine => 2-Acyl-sn-glycero-3-phosphocholine. Phosphatidylcholine + H2O <=> 2-Acyl-sn-glycero-3-phosphocholine + Fatty acid (R01316, EC 3.1.1.32). Catalysed by phospholipase A1/A2: HPPN120_02425.
sn-Glycerol 3-phosphate <=> Glycerone phosphate. sn-Glycerol 3-phosphate + NAD+ <=> Glycerone phosphate + NADH + H+ (R00842, EC 1.1.1.94). Catalysed by glycerol-3-phosphate dehydrogenase (NAD(P)+): gpsA (HPPN120_04735).
1-Acyl-sn-glycerol 3-phosphate => Phosphatidate. Phosphatidate + CoA <=> 1-Acyl-sn-glycerol 3-phosphate + Acyl-CoA (R02241, EC 2.3.1.51). Catalysed by 1-acyl-sn-glycerol-3-phosphate acyltransferase: HPPN120_06630.
sn-Glycerol 3-phosphate <=> Glycerone phosphate. sn-Glycerol 3-phosphate + NADP+ <=> Glycerone phosphate + NADPH + H+ (R00844, EC 1.1.1.94). Catalysed by glycerol-3-phosphate dehydrogenase (NAD(P)+): gpsA.
sn-Glycerol 3-phosphate => 1-Acyl-sn-glycerol 3-phosphate. Acyl phosphate + sn-Glycerol 3-phosphate <=> 1-Acyl-sn-glycerol 3-phosphate + Orthophosphate (R12241, EC 2.3.1.275). Catalysed by acyl phosphate:glycerol-3-phosphate acyltransferase: HPPN120_07405.
Phosphatidylserine => 2-Acyl-sn-glycero-3-phosphoserine. Phosphatidylserine + H2O <=> 2-Acyl-sn-glycero-3-phosphoserine + Fatty acid (R04034, EC 3.1.1.32). Catalysed by phospholipase A1/A2: HPPN120_02425.
Phosphatidylethanolamine => 1-Acyl-sn-glycero-3-phosphoethanolamine. Phosphatidylethanolamine + H2O <=> 1-Acyl-sn-glycero-3-phosphoethanolamine + Fatty acid (R02053, EC 3.1.1.4). Catalysed by phospholipase A1/A2: HPPN120_02425.
Phosphatidylethanolamine => 2-Acyl-sn-glycero-3-phosphoethanolamine. Phosphatidylethanolamine + H2O <=> 2-Acyl-sn-glycero-3-phosphoethanolamine + Fatty acid (R02054, EC 3.1.1.32). Catalysed by phospholipase A1/A2: HPPN120_02425.
CDP-diacylglycerol => Phosphatidate. CDP-diacylglycerol + H2O <=> CMP + Phosphatidate (R01797, EC 3.6.1.26). Catalysed by CDP-diacylglycerol pyrophosphatase: HPPN120_04305.
CDP-diacylglycerol => Phosphatidylglycerophosphate. CDP-diacylglycerol + sn-Glycerol 3-phosphate <=> CMP + Phosphatidylglycerophosphate (R01801, EC 2.7.8.5). Catalysed by CDP-diacylglycerol---glycerol-3-phosphate 3-phosphatidyltransferase: HPPN120_02185.
Phosphatidylglycerophosphate => Phosphatidylglycerol. Phosphatidylglycerophosphate + H2O <=> Phosphatidylglycerol + Orthophosphate (R02029, EC 3.1.3.27). Catalysed by phosphatidylglycerophosphatase A: HPPN120_03635.

[Modules complete in this genome]
Phosphatidylethanolamine (PE) biosynthesis, PA => PS => PE (M00093)
